A KEGG organism pathway
Organism: Mycobacteroides abscessus subsp. massiliense GO 06 (Prokaryotes > Bacteria > Actinomycetota > Mycobacteroides)
Genes are placed on KEGG's reference pathway by orthology. The organism may not use every step.

Reaction sequence 1
(1) Pyruvate + Thiamin diphosphate => 2-(alpha-Hydroxyethyl)thiamine diphosphate. Pyruvate + Thiamin diphosphate <=> 2-(alpha-Hydroxyethyl)thiamine diphosphate + CO2 (R00014, EC 1.2.4.1). Catalysed by pyruvate dehydrogenase E1 component: MYCMA_0974.
(2) 2-(alpha-Hydroxyethyl)thiamine diphosphate + Enzyme N6-(lipoyl)lysine <=> [Dihydrolipoyllysine-residue acetyltransferase] S-acetyldihydrolipoyllysine + Thiamin diphosphate (R03270, EC 1.2.4.1). Catalysed by pyruvate dehydrogenase E1 component: MYCMA_0974.
(3) [Dihydrolipoyllysine-residue acetyltransferase] S-acetyldihydrolipoyllysine <=> Acetyl-CoA + Enzyme N6-(dihydrolipoyl)lysine. Acetyl-CoA + Enzyme N6-(dihydrolipoyl)lysine <=> CoA + [Dihydrolipoyllysine-residue acetyltransferase] S-acetyldihydrolipoyllysine (R02569, EC 2.3.1.12). Catalysed by pyruvate dehydrogenase E2 component (dihydrolipoyllysine-residue acetyltransferase): MYCMA_09905.
Alternative to steps 1-3: Pyruvate => Acetyl-CoA. Pyruvate + CoA + NAD+ <=> Acetyl-CoA + CO2 + NADH + H+ (R00209, EC 1.2.1.104). Catalysed by pyruvate dehydrogenase E1 component: MYCMA_0974; dihydrolipoyl dehydrogenase: MYCMA_2301; pyruvate dehydrogenase E2 component (dihydrolipoyllysine-residue acetyltransferase): MYCMA_09905. Alternatively: 2 Reduced ferredoxin + Acetyl-CoA + CO2 + 2 H+ <=> 2 Oxidized ferredoxin + Pyruvate + CoA (R01196, EC 1.2.7.11). Catalysed by 2-oxoglutarate/2-oxoacid ferredoxin oxidoreductase subunit alpha: MYCMA_10580; 2-oxoglutarate/2-oxoacid ferredoxin oxidoreductase subunit beta: MYCMA_10575.
(4) Enzyme N6-(dihydrolipoyl)lysine <=> Enzyme N6-(lipoyl)lysine. Enzyme N6-(dihydrolipoyl)lysine + NAD+ <=> Enzyme N6-(lipoyl)lysine + NADH + H+ (R07618, EC 1.8.1.4). Catalysed by dihydrolipoyl dehydrogenase: MYCMA_2301.

Reaction sequence 2
(1) Acetyl-CoA <=> Acetyl phosphate. Acetyl-CoA + Orthophosphate <=> CoA + Acetyl phosphate (R00230, EC 2.3.1.8). Catalysed by phosphate acetyltransferase: MYCMA_2353.
(2) Acetyl phosphate <=> Acetate. ATP + Acetate <=> ADP + Acetyl phosphate (R00315, EC 2.7.2.1). Catalysed by acetate kinase: MYCMA_2352.

Further reactions
Phosphoenolpyruvate => Pyruvate. ATP + Pyruvate <=> ADP + Phosphoenolpyruvate (R00200, EC 2.7.1.40). Catalysed by pyruvate kinase: MYCMA_1429.
Acetate <=> Acetyl adenylate. ATP + Acetate <=> Diphosphate + Acetyl adenylate (R00316, EC 6.2.1.1). Catalysed by acetyl-CoA synthetase: MYCMA_0219.
Acetyl adenylate <=> Acetyl-CoA. Acetyl adenylate + CoA <=> AMP + Acetyl-CoA (R00236, EC 6.2.1.1). Catalysed by acetyl-CoA synthetase: MYCMA_0219.
Acetyl-CoA => Acetoacetyl-CoA. 2 Acetyl-CoA <=> CoA + Acetoacetyl-CoA (R00238, EC 2.3.1.9). Catalysed by acetyl-CoA C-acetyltransferase: MYCMA_0436, MYCMA_04600, MYCMA_05375, MYCMA_0634, MYCMA_0790, MYCMA_12185, MYCMA_2468.
Acetyl-CoA => (S)-Malate. (S)-Malate + CoA <=> Acetyl-CoA + H2O + Glyoxylate (R00472, EC 2.3.3.9). Catalysed by malate synthase: MYCMA_1308.
Pyruvate => Oxaloacetate. ATP + Pyruvate + HCO3- <=> ADP + Orthophosphate + Oxaloacetate (R00344, EC 6.4.1.1). Catalysed by pyruvate carboxylase: MYCMA_1795.
Pyruvate => Acetate. Pyruvate + Ubiquinone + H2O <=> Acetate + Ubiquinol + CO2 (R03145, EC 1.2.5.1). Catalysed by pyruvate dehydrogenase (quinone): MYCMA_0081.
Acetyl-CoA => Malonyl-CoA. ATP + Acetyl-CoA + HCO3- <=> ADP + Orthophosphate + Malonyl-CoA (R00742, EC 6.4.1.2). Catalysed by acetyl-CoA carboxylase biotin carboxyl carrier protein: MYCMA_05930; acetyl-CoA/propionyl-CoA/long-chain acyl-CoA carboxylase, biotin carboxylase, biotin carboxyl carrier protein: MYCMA_2001; acetyl-CoA/propionyl-CoA carboxylase carboxyl transferase subunit: MYCMA_0968.
Acetyl-CoA => alpha-Isopropylmalate. alpha-Isopropylmalate + CoA <=> Acetyl-CoA + 3-Methyl-2-oxobutanoic acid + H2O (R01213, EC 2.3.3.13). Catalysed by 2-isopropylmalate synthase: MYCMA_0175.
Phosphoenolpyruvate => Pyruvate. Nucleoside triphosphate + Pyruvate <=> NDP + Phosphoenolpyruvate (R02320, EC 2.7.1.40). Catalysed by pyruvate kinase: MYCMA_1429.
Oxaloacetate <=> Phosphoenolpyruvate. GTP + Oxaloacetate <=> GDP + Phosphoenolpyruvate + CO2 (R00431, EC 4.1.1.32). Catalysed by phosphoenolpyruvate carboxykinase (GTP): MYCMA_2495.
Oxaloacetate <=> Phosphoenolpyruvate. ITP + Oxaloacetate <=> IDP + Phosphoenolpyruvate + CO2 (R00726, EC 4.1.1.32). Catalysed by phosphoenolpyruvate carboxykinase (GTP): MYCMA_2495.
(S)-Malate <=> Fumarate. (S)-Malate <=> Fumarate + H2O (R01082, EC 4.2.1.2). Catalysed by fumarate hydratase, class II: MYCMA_0668.
(S)-Malate <=> Oxaloacetate. (S)-Malate + FAD <=> Oxaloacetate + FADH2 (R01257, EC 1.1.5.4). Catalysed by malate dehydrogenase (quinone): MYCMA_1459, MYCMA_1735.
(S)-Lactate => Acetate. (S)-Lactate + Oxygen <=> Acetate + CO2 + H2O (R00319, EC 1.13.12.4). Catalysed by lactate 2-monooxygenase: MYCMA_1114.
Ethanol <=> Acetaldehyde. Ethanol + NADP+ <=> Acetaldehyde + NADPH + H+ (R00746, EC 1.1.1.2). Catalysed by alcohol dehydrogenase (NADP+): MYCMA_1873.
Acetaldehyde <=> Acetyl-CoA. Acetaldehyde + CoA + NAD+ <=> Acetyl-CoA + NADH + H+ (R00228, EC 1.2.1.10). Catalysed by acetaldehyde dehydrogenase: MYCMA_0325.
Acetaldehyde <=> Acetate. Acetaldehyde + NAD+ + H2O <=> Acetate + NADH + H+ (R00710, EC 1.2.1.3). Catalysed by aldehyde dehydrogenase (NAD+): MYCMA_0653, MYCMA_2484, MYCMA_2541.
Acetaldehyde <=> Acetate. Acetaldehyde + NADP+ + H2O <=> Acetate + NADPH + H+ (R00711, EC 1.2.1.-). Catalysed by aldehyde dehydrogenase: MYCMA_0515, MYCMA_1530.
Ethanol <=> Acetaldehyde. Ethanol + NAD+ <=> Acetaldehyde + NADH + H+ (R00754, EC 1.1.1.1). Catalysed by S-(hydroxymethyl)glutathione dehydrogenase / alcohol dehydrogenase: MYCMA_2521; alcohol dehydrogenase, propanol-preferring: MYCMA_08665.
(R)-S-Lactoylglutathione => (R)-Lactate. (R)-S-Lactoylglutathione + H2O <=> Glutathione + (R)-Lactate (R01736, EC 3.1.2.6). Catalysed by hydroxyacylglutathione hydrolase: MYCMA_1586.
Methylglyoxal => (R)-Lactate. (R)-Lactate <=> Methylglyoxal + H2O (R09796, EC 4.2.1.130). Catalysed by D-lactate dehydratase / protein deglycase: MYCMA_1003.

Compounds on the reference map, across all species
Pyruvate; Acetyl-CoA; Acetate; Oxaloacetate; Succinate; Formate; Thiamin diphosphate; Phosphoenolpyruvate; Malonyl-CoA; Acetaldehyde; Fumarate; (S)-Malate; (S)-Lactate; Acetyl phosphate; (R)-Lactate; Acetoacetyl-CoA; (S)-Lactaldehyde; Ethanol; Methylglyoxal; (R)-Lactaldehyde; (R)-2-Hydroxybutane-1,2,4-tricarboxylate; (R)-2-Ethylmalate; alpha-Isopropylmalate; Acetylenedicarboxylate; (R)-S-Lactoylglutathione; 2-Hydroxyethylenedicarboxylate; 2-(alpha-Hydroxyethyl)thiamine diphosphate; Acetyl adenylate; 2-Propylmalate; Enzyme N6-(lipoyl)lysine; Enzyme N6-(dihydrolipoyl)lysine; [Dihydrolipoyllysine-residue acetyltransferase] S-acetyldihydrolipoyllysine

This pathway is Pyruvate metabolism - Mycobacteroides abscessus subsp. massiliense GO 06.
KEGG pathway mmv00620
Class: Metabolism > Carbohydrate metabolism

Modules complete in this genome
Phosphate acetyltransferase-acetate kinase pathway, acetyl-CoA => acetate (M00579)
Pyruvate oxidation, pyruvate => acetyl-CoA (M00307)

Related pathways
Glycolysis / Gluconeogenesis; Citrate cycle (TCA cycle); Fatty acid biosynthesis; Alanine, aspartate and glutamate metabolism; Glycine, serine and threonine metabolism; Valine, leucine and isoleucine biosynthesis; Lysine biosynthesis; Glyoxylate and dicarboxylate metabolism; Propanoate metabolism; Butanoate metabolism; Nicotinate and nicotinamide metabolism
